One subsystem of Paracoccus_seperateNitrification_completeMedia (Riemer1818/cattlelyst_models_2021), a genome-scale metabolic model of Paracoccus denitrificans: 9 reactions and 7 genes.
The model file names no subsystems; reactions are grouped by the subsystem or pathway that their identifiers have in BiGG, VMH, KEGG or MetaCyc, so a group may be only a fragment of its pathway.

reaction | equation | compartment | EC | gene rule | PMID
rxn03012 | L-2-Amino-6-oxopimelate -> H2O + H+ + tetrahydrodipicolinate | cytosol_0 | 3.5.99.- | unknown gene | -
N6 L 1 3 Dicarboxypropyl L lysine NAD plus oxidoreductase L lysine forming | H2O + NAD + Saccharopine <-> NADH + 2-Oxoglutarate + L-Lysine + H+ | cytosol_0 | 1.5.1.7 | fig|266.10.peg.2470 | -
L-2-Aminoadipate:2-oxoglutarate aminotransferase | 2-Oxoglutarate + L-2-Aminoadipate <-> L-Glutamate + 2-Oxoadipate | cytosol_0 | 2.6.1.39 | fig|266.10.peg.2152 | -
meso 2 6 diaminoheptanedioate carboxy lyase L lysine forming | H+ + meso-2,6-Diaminopimelate <-> CO2 + L-Lysine | cytosol_0 | 4.1.1.20 | fig|266.10.peg.2705 or fig|266.10.peg.3142 | -
Succinyl CoA 2 3 4 5 tetrahydropyridine 2 6 dicarboxylate N succinyltransferase | CoA + N-Succinyl-L-2-amino-6-oxopimelate -> H2O + Succinyl-CoA + tetrahydrodipicolinate | cytosol_0 | 2.3.1.117 | fig|266.10.peg.2369 or fig|266.10.peg.2369 | -
N-Succinyl-LL-2,6-diaminoheptanedioate amidohydrolase | H2O + N-Succinyl-L-2,6-diaminopimelate <-> Succinate + LL-2,6-Diaminopimelate | cytosol_0 | 3.5.1.18 | fig|266.10.peg.3683 | -
LL-2,6-Diaminoheptanedioate 2-epimerase | LL-2,6-Diaminopimelate <-> meso-2,6-Diaminopimelate | cytosol_0 | 5.1.1.7 | fig|266.10.peg.1352 | -
UDP N acetylmuramoyl L alanyl D glutamate L meso 2 6 diaminoheptanedioate gamma ligase ADP forming | ATP + meso-2,6-Diaminopimelate + UDP-N-acetylmuramoyl-L-alanyl-D-glutamate -> Phosphate + ADP + H+ + UDP-N-acetylmuramoyl-L-alanyl-D-gamma-glutamyl-meso-2-6-diaminopimelate | cytosol_0 | 6.3.2.13 | unknown gene | -
UDP N acetylmuramoyl L alanyl D glutamyl meso 2 6 diaminoheptanedioate D alanyl D alanine ligaseADP forming | UDP-N-acetylmuramoyl-L-alanyl-D-gamma-glutamyl-meso-2-6-diaminopimelate + Ala-Ala + ATP -> UDP-N-acetylmuramoyl-L-alanyl-D-glutamyl-6-carboxy-L-lysyl-D-alanyl- D-alanine + H+ + Phosphate + ADP | cytosol_0 | 6.3.2.10, 6.3.2.15 | unknown gene | -

Genes: fig|266.10.peg.1352, fig|266.10.peg.2152, fig|266.10.peg.2705, fig|266.10.peg.3142, fig|266.10.peg.2470, fig|266.10.peg.2369, fig|266.10.peg.3683

Subsystem: Lysine biosynthesis